One subsystem of 4E07 (sirno/niche_expansion_data), a genome-scale metabolic model of an organism or community that the file does not name: 35 reactions and 37 genes.
The model file names no subsystems; reactions are grouped by the subsystem or pathway that their identifiers have in BiGG, VMH, KEGG or MetaCyc, so a group may be only a fragment of its pathway.

1. Acetylornithine deacetylase, EC 3.5.1.16
   N2-Acetyl-L-ornithine + H2O → Acetate + Ornithine  (cytosol)
   Genes: SEED_fig_1060_8_peg_2991

2. Ornithine carbamoyltransferase, EC 2.1.3.3
   Carbamoyl phosphate + Ornithine ⇌ L-Citrulline + H+ + Phosphate  (cytosol)
   Genes: SEED_fig_1060_8_peg_1091

3. Argininosuccinate synthase, EC 6.3.4.5
   L-Aspartate + ATP + L-Citrulline → AMP + N(omega)-(L-Arginino)succinate + H+ + Diphosphate  (cytosol)
   Genes: SEED_fig_1060_8_peg_4088

4. Argininosuccinate lyase, EC 4.3.2.1
   N(omega)-(L-Arginino)succinate ⇌ L-Arginine + Fumarate  (cytosol)
   Genes: SEED_fig_1060_8_peg_150

5. Arginine decarboxylase, EC 4.1.1.19
   L-Arginine + H+ → Agmatine + CO2  (cytosol)
   Genes: SEED_fig_1060_8_peg_832

6. Agmatinase, EC 3.5.3.11
   Agmatine + H2O → Putrescine + Urea  (cytosol)
   Genes: SEED_fig_1060_8_peg_439 or SEED_fig_1060_8_peg_4611 or SEED_fig_1060_8_peg_829

7. Putrescine Transaminase, EC 2.6.1.82
   2-Oxoglutarate + Putrescine → 4-Aminobutanal + L-Glutamate  (cytosol)
   Genes: SEED_fig_1060_8_peg_577

8. Aminobutyraldehyde dehydrogenase, EC 1.2.1.3
   4-Aminobutanal + H2O + Nicotinamide adenine dinucleotide → 4-Aminobutanoate + 2 H+ + Nicotinamide adenine dinucleotide - reduced  (cytosol)
   Genes: SEED_fig_1060_8_peg_3684

9. 4-aminobutyrate transaminase, EC 2.6.1.19
   4-Aminobutanoate + 2-Oxoglutarate → L-Glutamate + Succinic semialdehyde  (cytosol)
   Genes: SEED_fig_1060_8_peg_1090 or SEED_fig_1060_8_peg_293 or SEED_fig_1060_8_peg_4269

10. N-acetylglutamate synthase, EC 2.3.1.1
   Acetyl-CoA + L-Glutamate → N-Acetyl-L-glutamate + Coenzyme A + H+  (cytosol)
   Genes: SEED_fig_1060_8_peg_4046

11. Acetylglutamate kinase, EC 2.7.2.8
   N-Acetyl-L-glutamate + ATP → N-Acetyl-L-glutamyl 5-phosphate + ADP  (cytosol)
   Genes: SEED_fig_1060_8_peg_4308

12. N-acetyl-g-glutamyl-phosphate reductase, EC 1.2.1.38
   N-Acetyl-L-glutamate 5-semialdehyde + Nicotinamide adenine dinucleotide phosphate + Phosphate ⇌ N-Acetyl-L-glutamyl 5-phosphate + H+ + Nicotinamide adenine dinucleotide phosphate - reduced  (cytosol)

13. Acetylornithine transaminase, EC 2.6.1.11
   N2-Acetyl-L-ornithine + 2-Oxoglutarate ⇌ N-Acetyl-L-glutamate 5-semialdehyde + L-Glutamate  (cytosol)
   Genes: SEED_fig_1060_8_peg_1090

14. N-acetylornithine deacetylase
   N-Acetyl-L-glutamate 5-semialdehyde + H2O → Acetate + L-Glutamate 5-semialdehyde  (cytosol)
   Genes: SEED_fig_1060_8_peg_2991

15. L-glutamate 5-semialdehyde dehydratase (spontaneous)
   L-Glutamate 5-semialdehyde → 1-Pyrroline-5-carboxylate + H+ + H2O  (cytosol)
   Genes: none (spontaneous)

16. 1-pyrroline-5-carboxylate dehydrogenase, EC 1.5.1.12
   1-Pyrroline-5-carboxylate + 2 H2O + Nicotinamide adenine dinucleotide → L-Glutamate + H+ + Nicotinamide adenine dinucleotide - reduced  (cytosol)
   Genes: SEED_fig_1060_8_peg_546

17. Glutamate 5-kinase, EC 2.7.2.11
   ATP + L-Glutamate → ADP + L-Glutamate 5-phosphate  (cytosol)
   Genes: SEED_fig_1060_8_peg_1987

18. Glutamate-5-semialdehyde dehydrogenase, EC 1.2.1.41
   L-Glutamate 5-phosphate + H+ + Nicotinamide adenine dinucleotide phosphate - reduced → L-Glutamate 5-semialdehyde + Nicotinamide adenine dinucleotide phosphate + Phosphate  (cytosol)
   Genes: SEED_fig_1060_8_peg_1986

19. Pyrroline-5-carboxylate reductase, EC 1.5.1.2
   1-Pyrroline-5-carboxylate + 2 H+ + Nicotinamide adenine dinucleotide phosphate - reduced → Nicotinamide adenine dinucleotide phosphate + L-Proline  (cytosol)
   Genes: SEED_fig_1060_8_peg_2788

20. Proline dehydrogenase, EC 1.5.99.8
   Flavin adenine dinucleotide oxidized + L-Proline → 1-Pyrroline-5-carboxylate + Flavin adenine dinucleotide reduced + H+  (cytosol)
   Genes: SEED_fig_1060_8_peg_546

21. Pyrroline-5-carboxylate reductase(nadh), EC 1.5.99.8
   1-Pyrroline-5-carboxylate + 2 H+ + Nicotinamide adenine dinucleotide - reduced → Nicotinamide adenine dinucleotide + L-Proline  (cytosol)
   Genes: SEED_fig_1060_8_peg_2788

22. Gamma-hydroxybutyrate dehydrogenase (NADH), EC 1.1.1.61
   H+ + Nicotinamide adenine dinucleotide - reduced + Succinic semialdehyde ⇌ Gamma-hydroxybutyrate + Nicotinamide adenine dinucleotide  (cytosol)
   Genes: SEED_fig_1060_8_peg_2535

23. Succinate-semialdehyde dehydrogenase (NAD), EC 1.2.1.24
   H2O + Nicotinamide adenine dinucleotide + Succinic semialdehyde → 2 H+ + Nicotinamide adenine dinucleotide - reduced + Succinate  (cytosol)
   Genes: SEED_fig_1060_8_peg_1518 or SEED_fig_1060_8_peg_3332 or SEED_fig_1060_8_peg_3486

24. Succinate-semialdehyde dehydrogenase (NADP), EC 1.2.1.79
   H2O + Nicotinamide adenine dinucleotide phosphate + Succinic semialdehyde → 2 H+ + Nicotinamide adenine dinucleotide phosphate - reduced + Succinate  (cytosol)
   Genes: SEED_fig_1060_8_peg_3332 or SEED_fig_1060_8_peg_3486 or SEED_fig_1060_8_peg_3716

25. L Arginine pyruvate transaminase, EC 2.6.1.84
   L-Arginine + Pyruvate ⇌ L-Alanine + 2-Oxoarginine  (cytosol)
   Genes: SEED_fig_1060_8_peg_4443

26. Oxoarginine decarboxylase, EC 4.1.1.75
   H+ + 2-Oxoarginine → CO2 + 4-Guanidinobutanal  (cytosol)
   Genes: SEED_fig_1060_8_peg_2312

27. 4 Guanidinobutanoate, EC 1.2.1.54
   H2O + Nicotinamide adenine dinucleotide + 4-Guanidinobutanal → 2 H+ + Nicotinamide adenine dinucleotide - reduced + 4 Guanidinobutanoate  (cytosol)
   Genes: SEED_fig_1060_8_peg_3343

28. 4-Guanidinobutanoate amidinohydrolase, EC 3.5.3.7
   H2O + 4 Guanidinobutanoate → 4-Aminobutanoate + Urea  (cytosol)
   Genes: SEED_fig_1060_8_peg_4610

29. Ornithine cyclodeaminase, EC 4.3.1.12
   Ornithine → Ammonium + L-Proline  (cytosol)
   Genes: SEED_fig_1060_8_peg_2182 or SEED_fig_1060_8_peg_2942 or SEED_fig_1060_8_peg_765

30. Ornithine transaminase, EC 2.6.1.13
   2-Oxoglutarate + Ornithine → L-Glutamate + L-Glutamate 5-semialdehyde  (cytosol)
   Genes: SEED_fig_1060_8_peg_1090

31. Aminopeptidase (pro-gly)
   H2O + L-Prolinylglycine → Glycine + L-Proline  (cytosol)
   Genes: SEED_fig_1060_8_peg_1376 or SEED_fig_1060_8_peg_3895 or SEED_fig_1060_8_peg_4599

32. Arginine decarboxylase, EC 4.1.1.19
   L-Arginine + H+ → Agmatine + CO2  (periplasm)
   Genes: SEED_fig_1060_8_peg_832

33. Carbamoyl-phosphate synthase (glutamine-hydrolysing), EC 6.3.5.5
   2 ATP + L-Glutamine + H2O + Bicarbonate → 2 ADP + Carbamoyl phosphate + L-Glutamate + 2 H+ + Phosphate  (cytosol)
   Genes: SEED_fig_1060_8_peg_2287 or SEED_fig_1060_8_peg_2776 or (SEED_fig_1060_8_peg_2287 and SEED_fig_1060_8_peg_2776)

34. Glutathionylspermidine amidase, EC 3.5.1.-, 3.5.1.78
   Glutathionylspermidine + H2O → Reduced glutathione + Spermidine  (cytosol)
   Genes: SEED_fig_1060_8_peg_569

35. Glutathionylspermidine synthetase, EC 6.3.1.8, 6.3.1.9
   ATP + Reduced glutathione + Spermidine → ADP + Glutathionylspermidine + H+ + Phosphate  (cytosol)
   Genes: SEED_fig_1060_8_peg_569

Subsystem: Arginine and proline metabolism